Cardiolipin Biosynthesis CL(10:0/16:0/18:1(9Z)/22:0) (PW005261)

Organism: Saccharomyces cerevisiae S288C
Source: YMDB

Reactions of these enzymes among the pathway's metabolites:
1. PA(10:0/16:0) + Hydrogen Ion + Cytidine triphosphate => Pyrophosphate + CDP-DG(10:0/16:0); enzyme: Phosphatidate cytidylyltransferase (CDS1), Phosphatidate cytidylyltransferase, mitochondrial (TAM41)
2. CDP-DG(10:0/16:0) + Glycerol 3-phosphate => PGP(16:0/16:0) + Hydrogen Ion + Cytidine monophosphate; enzyme: CDP-diacylglycerol--glycerol-3-phosphate 3-phosphatidyltransferase (PGS1)
3. PGP(16:0/16:0) + water => phosphate + PG(16:0/16:0); enzyme: Phosphatidylglycerophosphatase GEP4, mitochondrial (GEP4)
4. PG(16:0/16:0) + CDP-DG(18:1(9Z)/22:0) => Cytidine monophosphate + Hydrogen Ion + CL(10:0/16:0/18:1(9Z)/22:0); enzyme: Cardiolipin synthase (CRD1)
5. CL(10:0/16:0/18:1(9Z)/22:0) => 1-MLCL(0:0/10:0/16:0/18:1(9Z)); enzyme: Cld1p (N1P9W4)
6. 2-MLCL(10:0/16:0/18:1(9Z)/0:0) => CL(10:0/16:0/18:1(9Z)/22:0); enzyme: Taz1p (N1NWI7)

Proteins:
Probable 1-acyl-sn-glycerol-3-phosphate acyltransferase (SLC1, YDL052C, P33333); Glycerol-3-phosphate O-acyltransferase 1 (GPT1, YBL011W, P32784); Glycerol-3-phosphate O-acyltransferase 2 (GPT2, YKR067W, P36148); Lysophospholipid acyltransferase (ALE1, YOR175C, Q08548); CDP-diacylglycerol--glycerol-3-phosphate 3-phosphatidyltransferase (PGS1, YCL004W, P25578); Phosphatidate cytidylyltransferase (CDS1, YBR029C, P38221); Cardiolipin synthase (CRD1, YDL142C, Q07560); Lipase 5 (TGL5, YOR081C, Q12043); Lipase 4 (TGL4, YKR089C, P36165); Phosphatidylglycerophosphatase GEP4, mitochondrial (GEP4, YHR100C, P38812); Taz1p (N1NWI7); Cld1p (N1P9W4); Mitochondrial distribution and morphology protein 35 (MDM35, YKL053C-A, O60200); Mitochondrial distribution and morphology protein 10 (MDM10, YAL010C, P18409); Maintenance of mitochondrial morphology protein 1 (MMM1, YLL006W, P41800); Mitochondrial distribution and morphology protein 34 (MDM34, YGL219C, P53083); Phosphatidate cytidylyltransferase, mitochondrial (TAM41, YGR046W, P53230); Protein UPS1, mitochondrial (UPS1, YLR193C, Q05776); Lysophosphatidic acid:oleoyl-CoA acyltransferase 1 (LOA1, YPR139C, Q06508); Mitochondrial distribution and morphology protein 12 (MDM12, YOL009C, Q92328)

Metabolites:
Coenzyme A; Glycerol 3-phosphate; Pyrophosphate; LPA(16:0/0:0); Cytidine triphosphate; Palmityl-CoA; Dihydroxyacetone phosphate; Cytidine monophosphate; NADPH; NADP; hexadec-2-enoyl-CoA; palmitoyl-CoA; hydron; water; phosphate; PA(16:0/16:1(9Z)); CL(10:0/16:0/18:1(9Z)/22:0); 1-MLCL(0:0/10:0/16:0/18:1(9Z)); 2-MLCL(10:0/16:0/18:1(9Z)/0:0); CDP-DG(10:0/16:0); CDP-DG(18:1(9Z)/22:0); PA(10:0/16:0); PGP(16:0/16:0); PG(16:0/16:0); Glycerone phosphate